Pyrimidine metabolism in Chthonomonas sp. UBA2387
Subsystem of 1946334.0 (lanl/friendlyNets), a genome-scale metabolic model of Chthonomonas sp. UBA2387. It holds 40 reactions and 29 genes.
The model file names no subsystems; reactions are grouped by the subsystem or pathway that their identifiers have in BiGG, VMH, KEGG or MetaCyc, so a group may be only a fragment of its pathway.

1. ATP:CMP phosphotransferase, EC 2.7.4.14, 2.7.4.25
   CMP + ATP + H+ <-> CDP + ADP  (cytosol)
   Genes: MBL8047652.1

2. 2'-Deoxycytidine diphosphate:oxidized-thioredoxin 2'-oxidoreductase, EC 1.17.4.1
   CDP + trdrd -> H2O + dCDP + trdox  (cytosol)
   Genes: MBL8048382.1 or MBL8048381.1

3. ATP:dCDP phosphotransferase, EC 2.7.4.6
   dCDP + ATP <-> dCTP + ADP  (cytosol)
   Genes: MBL8048603.1

4. ATP:dCMP phosphotransferase, EC 2.7.4.14, 2.7.4.25
   dCMP + ATP + H+ <-> ADP + dCDP  (cytosol)
   Genes: MBL8047652.1

5. NADPH:oxidized-thioredoxin oxidoreductase, EC 1.6.4.5, 1.8.1.9
   NADPH + H+ + trdox <-> NADP + trdrd  (cytosol)
   Genes: MBL8048241.1 or MBL8048501.1

6. 2'-Deoxyuridine 5'-diphosphate:oxidized-thioredoxin 2'-oxidoreductase, EC 1.17.4.1
   UDP + trdrd -> H2O + dUDP + trdox  (cytosol)
   Genes: MBL8048382.1 or MBL8048381.1

7. ATP:dUDP phosphotransferase, EC 2.7.4.6
   dUDP + ATP <-> dUTP + ADP  (cytosol)
   Genes: MBL8048603.1

8. dUTP nucleotidohydrolase, EC 3.6.1.19, 3.6.1.23
   H2O + dUTP -> PPi + 2 H+ + dUMP  (cytosol)
   Genes: MBL8048690.1

9. ATP:dUMP phosphotransferase, EC 2.7.4.4, 2.7.4.9
   ATP + H+ + dUMP <-> ADP + dUDP  (cytosol)
   Genes: MBL8048673.1

10. 2'-Deoxyuridine 5'-monophosphate phosphohydrolase, EC 3.1.3.5
   H2O + dUMP -> Phosphate + Deoxyuridine  (cytosol)
   Genes: MBL8048417.1 or MBL8048817.1 or MBL8048951.1 or MBL8048417.1 or MBL8049187.1

11. ATP:deoxyuridine 5'-phosphotransferase, EC 2.7.1.21
   Deoxyuridine + ATP -> ADP + H+ + dUMP  (cytosol)
   Genes: MBL8048832.1

12. 5,10-methylenetetrahydrofolate,NADPH:dUMP C-methyltransferase, EC 2.1.1.148
   5-10-Methylenetetrahydrofolate + dUMP + FADH2 -> FAD + H+ + Tetrahydrofolate + dTMP  (cytosol)

13. Thymidylate 5'-phosphohydrolase, EC 3.1.3.35, 3.1.3.5
   dTMP + H2O -> Phosphate + Thymidine  (cytosol)
   Genes: MBL8049187.1 or MBL8048817.1 or MBL8048951.1 or MBL8048417.1

14. thymidine:phosphate deoxy-alpha-D-ribosyltransferase, EC 2.4.2.2, 2.4.2.4
   Thymidine + Phosphate <-> Thymine + deoxyribose-1-phosphate  (cytosol)
   Genes: MBL8048725.1

15. deoxyuridine:orthophosphate 2-deoxy-D-ribosyltransferase, EC 2.4.2.1, 2.4.2.23, 2.4.2.3
   Phosphate + Deoxyuridine <-> Uracil + deoxyribose-1-phosphate  (cytosol)
   Genes: MBL8048725.1

16. UMP:diphosphate phospho-alpha-D-ribosyltransferase, EC 2.4.2.9
   Uracil + PRPP -> PPi + H+ + UMP  (cytosol)
   Genes: MBL8048592.1 and MBL8049530.1

17. Uridine 5'-monophosphate phosphohydrolase, EC 3.1.3.5
   H2O + UMP -> Uridine + Phosphate  (cytosol)
   Genes: MBL8049187.1 or MBL8048817.1 or MBL8048951.1 or MBL8048417.1

18. Uridine:phosphate alpha-D-ribosyltransferase, EC 2.4.2.2, 2.4.2.3
   Phosphate + Uridine <-> Ribose 1-phosphate + Uracil  (cytosol)
   Genes: MBL8048725.1

19. Cytidine:orthophosphate alpha-D-ribosyltransferase, EC 2.4.2.2
   Phosphate + Cytidine <-> Cytosine + Ribose 1-phosphate  (cytosol)
   Genes: MBL8048725.1

20. ATP:UMP phosphotransferase, EC 2.7.4.14, 2.7.4.22, 2.7.4.4
   ATP + H+ + UMP <-> ADP + UDP  (cytosol)
   Genes: MBL8048228.1

21. ATP:thymidine 5'-phosphotransferase, EC 2.7.1.21
   ATP + Thymidine -> ADP + H+ + dTMP  (cytosol)
   Genes: MBL8048832.1

22. ATP:dTMP phosphotransferase, EC 2.7.4.12, 2.7.4.13, 2.7.4.9
   ATP + H+ + dTMP <-> ADP + dTDP  (cytosol)
   Genes: MBL8048673.1

23. ATP:dTDP phosphotransferase, EC 2.7.4.6
   ATP + dTDP <-> ADP + TTP  (cytosol)
   Genes: MBL8048603.1

24. ATP:CDP phosphotransferase, EC 2.7.4.6
   ATP + CDP <-> ADP + CTP  (cytosol)
   Genes: MBL8048603.1

25. CTP diphosphohydrolase (diphosphate-forming), EC 3.6.1.-, 3.6.1.65, 3.6.1.8
   H2O + CTP -> PPi + CMP + 2 H+  (cytosol)
   Genes: MBL8048215.1

26. ATP:2'-deoxy-5-hydroxymethylcytidine-5'-diphosphate phosphotransferase, EC 2.7.4.6
   2'-Deoxy-5-hydroxymethylcytidine-5'-diphosphate + ATP -> 2'-Deoxy-5-hydroxymethylcytidine-5'-triphosphate + ADP  (cytosol)
   Genes: MBL8048603.1

27. 2'-Deoxycytidine 5'-monophosphate phosphohydrolase, EC 3.1.3.-, 3.1.3.5
   H2O + dCMP -> Deoxycytidine + Phosphate  (cytosol)
   Genes: MBL8049187.1 or MBL8048817.1 or MBL8048951.1 or MBL8048417.1

28. Deoxycytidine aminohydrolase, EC 3.5.4.14, 3.5.4.5
   H2O + H+ + Deoxycytidine -> NH3 + Deoxyuridine  (cytosol)
   Genes: MBL8048668.1

29. dCMP aminohydrolase, EC 3.5.4.12
   H2O + H+ + dCMP -> dUMP + NH3  (cytosol)
   Genes: MBL8047625.1

30. Orotidine-5'-phosphate:diphosphate phospho-alpha-D-ribosyl-transferase, EC 2.4.2.10
   PRPP + Orotate -> PPi + H+ + Orotidylic acid  (cytosol)
   Genes: MBL8048276.1

31. orotidine-5'-phosphate carboxy-lyase (UMP-forming), EC 4.1.1.23
   Orotidylic acid + H+ -> UMP + CO2  (cytosol)
   Genes: MBL8048344.1

32. (S)-Dihydroorotate amidohydrolase, EC 3.5.2.3
   H2O + S-Dihydroorotate <-> N-Carbamoyl-L-aspartate + H+  (cytosol)
   Genes: MBL8048590.1 or MBL8047930.1

33. Cytidine-5'-monophosphate phosphohydrolase, EC 3.1.3.5, 3.1.3.91
   H2O + CMP -> Cytidine + Phosphate  (cytosol)
   Genes: MBL8048417.1 or MBL8048817.1 or MBL8048951.1 or MBL8049187.1

34. Cytidine aminohydrolase, EC 3.5.4.5
   H2O + H+ + Cytidine -> NH3 + Uridine  (cytosol)
   Genes: MBL8048668.1

35. hydrogen-carbonate:L-glutamine amido-ligase (ADP-forming, carbamate-phosphorylating), EC 6.3.5.5
   H2O + 2 ATP + L-Glutamine + H2CO3 -> 2 ADP + Phosphate + L-Glutamate + 2 H+ + Carbamoylphosphate  (cytosol)
   Genes: (MBL8049424.1 or MBL8047888.1) and MBL8047226.1

36. Carbamoyl-phosphate:L-aspartate carbamoyltransferase, EC 2.1.3.2
   L-Aspartate + Carbamoylphosphate -> Phosphate + H+ + N-Carbamoyl-L-aspartate  (cytosol)
   Genes: MBL8048591.1

37. ATP:UDP phosphotransferase, EC 2.7.4.6
   ATP + UDP <-> ADP + UTP  (cytosol)
   Genes: MBL8048603.1

38. Uridine triphosphate pyrophosphohydrolase, EC 3.6.1.19, 3.6.1.8
   H2O + UTP -> PPi + 2 H+ + UMP  (cytosol)
   Genes: MBL8048215.1

39. UTP:L-glutamine amido-ligase (ADP-forming), EC 6.3.4.2
   H2O + ATP + L-Glutamine + UTP -> ADP + Phosphate + L-Glutamate + CTP + 2 H+  (cytosol)
   Genes: MBL8047217.1

40. UTP:ammonia ligase(ADP-forming), EC 6.3.4.2
   ATP + NH3 + UTP -> ADP + Phosphate + CTP + 2 H+  (cytosol)
   Genes: MBL8047217.1

Genes: MBL8047652.1, MBL8048603.1, MBL8049187.1, MBL8048817.1, MBL8048951.1, MBL8048417.1, MBL8048344.1, MBL8047625.1, MBL8048276.1, MBL8048590.1, MBL8047930.1, MBL8048215.1, MBL8048725.1, MBL8048832.1, MBL8048592.1, MBL8049530.1, MBL8047217.1, MBL8048591.1, MBL8049424.1, MBL8047888.1, MBL8047226.1, MBL8048673.1, MBL8048668.1, MBL8048382.1, MBL8048381.1, MBL8048228.1, MBL8048690.1, MBL8048241.1, MBL8048501.1